One subsystem of AGORA2 Enterococcus faecalis Com7, a genome-scale metabolic model of Enterococcus faecalis Com7, version 2.01: 6 reactions and 7 genes.

1. L-arabinitol:NADP oxidoreductase, EC 1.1.1.21
   L-arabinitol + NADP+ <-> L-arabinose + H+ + NADPH  (cytosol)
   Genes: WOI_RS08880 or WOI_RS05860

2. D-mannonate hydrolyase, EC 4.2.1.8
   D-Mannonate -> 2-Dehydro-3-deoxy-D-gluconate + H2O  (cytosol)
   Genes: WOI_RS17225

3. 2-dehydro-3-deoxygluconokinase, EC 2.7.1.178, 2.7.1.45
   2-Dehydro-3-deoxy-D-gluconate + ATP -> 2-Dehydro-3-deoxy-D-gluconate 6-phosphate + ADP + H+  (cytosol)
   Genes: WOI_RS05270

4. L-ribulose-5-phosphate 3-epimerase, EC 5.1.3.22, 5.-.-.-
   L-Ribulose 5-phosphate <-> L-Xylulose 5-phosphate  (cytosol)
   Genes: 1169306.3.2703_38.peg

5. L-ribulose-phosphate 4-epimerase, EC 5.1.3.4
   L-Ribulose 5-phosphate <-> D-xylulose 5-phosphate(2-)  (cytosol)
   Genes: WOI_RS08850

6. Rhamnulokinase, EC 2.7.1.5
   ATP + L-xylulose <-> ADP + H+ + L-Xylulose 1-phosphate  (cytosol)
   Genes: WOI_RS05320

Subsystem: Pentose and glucuronate interconversions